# Biosynthesis of amino acids - Tessaracoccus defluvii
KEGG pathway tdf01230
Organism: Tessaracoccus defluvii (Prokaryotes > Bacteria > Actinomycetota > Tessaracoccus)
Genes are placed on KEGG's reference pathway by orthology. The organism may not use every step.
Class: Pathway map

Lysine biosynthesis, succinyl-DAP pathway, aspartate => lysine (module M00016, complete in this genome):
1) L-Aspartate => 4-Phospho-L-aspartate. ATP + L-Aspartate <=> ADP + 4-Phospho-L-aspartate (R00480, EC 2.7.2.4). Catalysed by aspartate kinase: H9L22_12435.
2) 4-Phospho-L-aspartate => L-Aspartate 4-semialdehyde. L-Aspartate 4-semialdehyde + Orthophosphate + NADP+ <=> 4-Phospho-L-aspartate + NADPH + H+ (R02291, EC 1.2.1.11). Catalysed by aspartate-semialdehyde dehydrogenase: H9L22_18095.
3) L-Aspartate 4-semialdehyde => (2S,4S)-4-Hydroxy-2,3,4,5-tetrahydrodipicolinate. L-Aspartate 4-semialdehyde + Pyruvate <=> (2S,4S)-4-Hydroxy-2,3,4,5-tetrahydrodipicolinate + H2O (R10147, EC 4.3.3.7). Catalysed by 4-hydroxy-tetrahydrodipicolinate synthase: dapA (H9L22_09255), H9L22_13610.
4) (2S,4S)-4-Hydroxy-2,3,4,5-tetrahydrodipicolinate => 2,3,4,5-Tetrahydrodipicolinate. 2,3,4,5-Tetrahydrodipicolinate + NAD+ + H2O <=> (2S,4S)-4-Hydroxy-2,3,4,5-tetrahydrodipicolinate + NADH + H+ (R04198, EC 1.17.1.8). Catalysed by 4-hydroxy-tetrahydrodipicolinate reductase: H9L22_03695. Alternatively: 2,3,4,5-Tetrahydrodipicolinate + NADP+ + H2O <=> (2S,4S)-4-Hydroxy-2,3,4,5-tetrahydrodipicolinate + NADPH + H+ (R04199, EC 1.17.1.8). Catalysed by 4-hydroxy-tetrahydrodipicolinate reductase: H9L22_03695.
5) 2,3,4,5-Tetrahydrodipicolinate => N-Succinyl-2-L-amino-6-oxoheptanedioate. Succinyl-CoA + 2,3,4,5-Tetrahydrodipicolinate + H2O <=> CoA + N-Succinyl-2-L-amino-6-oxoheptanedioate (R04365, EC 2.3.1.117). Catalysed by 2,3,4,5-tetrahydropyridine-2,6-dicarboxylate N-succinyltransferase: dapD (H9L22_09330).
6) N-Succinyl-2-L-amino-6-oxoheptanedioate => N-Succinyl-LL-2,6-diaminoheptanedioate. N-Succinyl-LL-2,6-diaminoheptanedioate + 2-Oxoglutarate <=> N-Succinyl-2-L-amino-6-oxoheptanedioate + L-Glutamate (R04475, EC 2.6.1.17). Catalysed by acetylornithine/N-succinyldiaminopimelate aminotransferase: H9L22_07215.
7) N-Succinyl-LL-2,6-diaminoheptanedioate => LL-2,6-Diaminoheptanedioate. N-Succinyl-LL-2,6-diaminoheptanedioate + H2O <=> Succinate + LL-2,6-Diaminoheptanedioate (R02734, EC 3.5.1.18). Catalysed by succinyl-diaminopimelate desuccinylase: H9L22_09290.
8) LL-2,6-Diaminoheptanedioate <=> meso-2,6-Diaminoheptanedioate (R02735, EC 5.1.1.7). Catalysed by diaminopimelate epimerase: H9L22_04005.
9) meso-2,6-Diaminoheptanedioate => L-Lysine. meso-2,6-Diaminoheptanedioate <=> L-Lysine + CO2 (R00451, EC 4.1.1.20). Catalysed by diaminopimelate decarboxylase: lysA (H9L22_04535), H9L22_12745.

Glycolysis, core module involving three-carbon compounds (module M00002, complete in this genome):
1) Glycerone phosphate <=> D-Glyceraldehyde 3-phosphate. D-Glyceraldehyde 3-phosphate <=> Glycerone phosphate (R01015, EC 5.3.1.1). Catalysed by triosephosphate isomerase (TIM): H9L22_03140.
2) D-Glyceraldehyde 3-phosphate <=> 3-Phospho-D-glyceroyl phosphate. D-Glyceraldehyde 3-phosphate + Orthophosphate + NAD+ <=> 3-Phospho-D-glyceroyl phosphate + NADH + H+ (R01061, EC 1.2.1.12). Catalysed by glyceraldehyde 3-phosphate dehydrogenase (phosphorylating): gap (H9L22_03130).
3) 3-Phospho-D-glyceroyl phosphate <=> 3-Phospho-D-glycerate. ATP + 3-Phospho-D-glycerate <=> ADP + 3-Phospho-D-glyceroyl phosphate (R01512, EC 2.7.2.3). Catalysed by phosphoglycerate kinase: H9L22_03135.
4) 3-Phospho-D-glycerate <=> 2-Phospho-D-glycerate. 2-Phospho-D-glycerate <=> 3-Phospho-D-glycerate (R01518, EC 5.4.2.11). Catalysed by 2,3-bisphosphoglycerate-dependent phosphoglycerate mutase: H9L22_11620; 2,3-bisphosphoglycerate-dependent phosphoglycerate mutase: H9L22_02740, H9L22_04080.
5) 2-Phospho-D-glycerate <=> Phosphoenolpyruvate. 2-Phospho-D-glycerate <=> Phosphoenolpyruvate + H2O (R00658, EC 4.2.1.11). Catalysed by enolase 1/2/3: eno (H9L22_10105).
6) Phosphoenolpyruvate => Pyruvate. ATP + Pyruvate <=> ADP + Phosphoenolpyruvate (R00200, EC 2.7.1.40). Catalysed by pyruvate kinase: pyk (H9L22_06755).

Serine biosynthesis, glycerate-3P => serine (module M00020, complete in this genome):
1) 3-Phospho-D-glycerate <=> 3-Phosphonooxypyruvate. 3-Phospho-D-glycerate + NAD+ <=> 3-Phosphonooxypyruvate + NADH + H+ (R01513, EC 1.1.1.95). Catalysed by D-3-phosphoglycerate dehydrogenase / 2-oxoglutarate reductase: serA (H9L22_04445).
2) 3-Phosphonooxypyruvate <=> O-Phospho-L-serine. O-Phospho-L-serine + 2-Oxoglutarate <=> 3-Phosphonooxypyruvate + L-Glutamate (R04173, EC 2.6.1.52). Catalysed by phosphoserine aminotransferase: H9L22_11310.
3) O-Phospho-L-serine => L-Serine. O-Phospho-L-serine + H2O <=> L-Serine + Orthophosphate (R00582, EC 3.1.3.3). Catalysed by phosphoserine phosphatase: serB (H9L22_17175).

Arginine biosynthesis, ornithine => arginine (module M00844, complete in this genome):
1) Carbamoyl phosphate + L-Ornithine => L-Citrulline. Carbamoyl phosphate + L-Ornithine <=> Orthophosphate + L-Citrulline (R01398, EC 2.1.3.3). Catalysed by ornithine carbamoyltransferase: argF (H9L22_12990).
2) L-Citrulline + L-Aspartate => N-(L-Arginino)succinate. ATP + L-Citrulline + L-Aspartate <=> AMP + Diphosphate + N-(L-Arginino)succinate (R01954, EC 6.3.4.5). Catalysed by argininosuccinate synthase: argG (H9L22_12855).
3) N-(L-Arginino)succinate => L-Arginine + Fumarate. N-(L-Arginino)succinate <=> Fumarate + L-Arginine (R01086, EC 4.3.2.1). Catalysed by argininosuccinate lyase: argH (H9L22_07205).

Cysteine biosynthesis, serine => cysteine (module M00021, complete in this genome):
1) L-Serine => O-Acetyl-L-serine. L-Serine + Acetyl-CoA <=> O-Acetyl-L-serine + CoA (R00586, EC 2.3.1.30). Catalysed by serine O-acetyltransferase: cysE (H9L22_09485).
2) O-Acetyl-L-serine + Hydrogen sulfide => L-Cysteine. O-Acetyl-L-serine + Hydrogen sulfide <=> L-Cysteine + Acetate (R00897, EC 2.5.1.47). Catalysed by cysteine synthase: cysK (H9L22_08975).

Valine/isoleucine biosynthesis, pyruvate => valine / 2-oxobutanoate => isoleucine (module M00019, partly present):
1) Pyruvate => (S)-2-Acetolactate. (S)-2-Acetolactate + CO2 <=> 2 Pyruvate (R00226, EC 2.2.1.6). Catalysed by acetolactate synthase I/II/III large subunit: H9L22_07020; acetolactate synthase I/III small subunit: ilvN (H9L22_07015).
2) (S)-2-Acetolactate <=> 3-Hydroxy-3-methyl-2-oxobutanoic acid (R05071, EC 1.1.1.86). Catalysed by ketol-acid reductoisomerase: ilvC (H9L22_07010).
3) 3-Hydroxy-3-methyl-2-oxobutanoic acid => (R)-2,3-Dihydroxy-3-methylbutanoate. (R)-2,3-Dihydroxy-3-methylbutanoate + NADP+ <=> 3-Hydroxy-3-methyl-2-oxobutanoic acid + NADPH + H+ (R04440, EC 1.1.1.86). Catalysed by ketol-acid reductoisomerase: ilvC.
* Alternative to steps 2-3: (S)-2-Acetolactate => (R)-2,3-Dihydroxy-3-methylbutanoate. (R)-2,3-Dihydroxy-3-methylbutanoate + NADP+ <=> (S)-2-Acetolactate + NADPH + H+ (R04439, EC 1.1.1.86). Catalysed by ketol-acid reductoisomerase: ilvC.
4) (R)-2,3-Dihydroxy-3-methylbutanoate => 3-Methyl-2-oxobutanoic acid. Reaction R04441. No gene is listed for this step.
5) 3-Methyl-2-oxobutanoic acid <=> L-Valine. L-Valine + 2-Oxoglutarate <=> 3-Methyl-2-oxobutanoic acid + L-Glutamate (R01214, EC 2.6.1.42). Catalysed by branched-chain amino acid aminotransferase: H9L22_09035.
6) New starting compound: 2-Oxobutanoate => (S)-2-Aceto-2-hydroxybutanoate. Pyruvate + 2-Oxobutanoate <=> (S)-2-Aceto-2-hydroxybutanoate + CO2 (R08648, EC 2.2.1.6). Catalysed by acetolactate synthase I/II/III large subunit: H9L22_07020; acetolactate synthase I/III small subunit: ilvN.
7) (S)-2-Aceto-2-hydroxybutanoate <=> (R)-3-Hydroxy-3-methyl-2-oxopentanoate (R05069, EC 1.1.1.86). Catalysed by ketol-acid reductoisomerase: ilvC.
8) (R)-3-Hydroxy-3-methyl-2-oxopentanoate => (R)-2,3-Dihydroxy-3-methylpentanoate. (R)-2,3-Dihydroxy-3-methylpentanoate + NADP+ <=> (R)-3-Hydroxy-3-methyl-2-oxopentanoate + NADPH + H+ (R05068, EC 1.1.1.86). Catalysed by ketol-acid reductoisomerase: ilvC.
9) (R)-2,3-Dihydroxy-3-methylpentanoate => (S)-3-Methyl-2-oxopentanoic acid. Reaction R05070. No gene is listed for this step.
10) (S)-3-Methyl-2-oxopentanoic acid <=> L-Isoleucine. L-Isoleucine + 2-Oxoglutarate <=> (S)-3-Methyl-2-oxopentanoic acid + L-Glutamate (R02199, EC 2.6.1.42). Catalysed by branched-chain amino acid aminotransferase: H9L22_09035.

Histidine biosynthesis, PRPP => histidine (module M00026, partly present):
1) 5-Phospho-alpha-D-ribose 1-diphosphate => 1-(5-Phospho-D-ribosyl)-ATP. 1-(5-Phospho-D-ribosyl)-ATP + Diphosphate <=> ATP + 5-Phospho-alpha-D-ribose 1-diphosphate (R01071, EC 2.4.2.17). Catalysed by ATP phosphoribosyltransferase: H9L22_07325.
2) 1-(5-Phospho-D-ribosyl)-ATP => Phosphoribosyl-AMP. 1-(5-Phospho-D-ribosyl)-ATP + H2O <=> Phosphoribosyl-AMP + Diphosphate (R04035, EC 3.6.1.31). Catalysed by phosphoribosyl-ATP pyrophosphohydrolase: H9L22_07330.
3) Phosphoribosyl-AMP => 5-(5-Phospho-D-ribosylaminoformimino)-1-(5-phosphoribosyl)-imidazole-4-carboxamide. Phosphoribosyl-AMP + H2O <=> 5-(5-Phospho-D-ribosylaminoformimino)-1-(5-phosphoribosyl)-imidazole-4-carboxamide (R04037, EC 3.5.4.19). Catalysed by phosphoribosyl-AMP cyclohydrolase: hisI (H9L22_04775).
4) 5-(5-Phospho-D-ribosylaminoformimino)-1-(5-phosphoribosyl)-imidazole-4-carboxamide <=> N-(5'-Phospho-D-1'-ribulosylformimino)-5-amino-1-(5''-phospho-D-ribosyl)-4-imidazolecarboxamide (R04640, EC 5.3.1.16). Catalysed by phosphoribosyl isomerase A: priA (H9L22_04905).
5) N-(5'-Phospho-D-1'-ribulosylformimino)-5-amino-1-(5''-phospho-D-ribosyl)-4-imidazolecarboxamide => D-erythro-1-(Imidazol-4-yl)glycerol 3-phosphate. N-(5'-Phospho-D-1'-ribulosylformimino)-5-amino-1-(5''-phospho-D-ribosyl)-4-imidazolecarboxamide + L-Glutamine <=> D-erythro-1-(Imidazol-4-yl)glycerol 3-phosphate + 1-(5'-Phosphoribosyl)-5-amino-4-imidazolecarboxamide + L-Glutamate (R04558, EC 4.3.2.10). Catalysed by imidazole glycerol-phosphate synthase subunit HisH: hisH (H9L22_04900).
6) D-erythro-1-(Imidazol-4-yl)glycerol 3-phosphate => 3-(Imidazol-4-yl)-2-oxopropyl phosphate. D-erythro-1-(Imidazol-4-yl)glycerol 3-phosphate <=> 3-(Imidazol-4-yl)-2-oxopropyl phosphate + H2O (R03457, EC 4.2.1.19). Catalysed by imidazoleglycerol-phosphate dehydratase: hisB (H9L22_04895).
7) 3-(Imidazol-4-yl)-2-oxopropyl phosphate => L-Histidinol phosphate. Reaction R03243. No gene is listed for this step.
8) L-Histidinol phosphate => L-Histidinol. Reaction R03013. No gene is listed for this step.
9) L-Histidinol => L-Histidinal. L-Histidinol + NAD+ <=> L-Histidinal + NADH + H+ (R03012, EC 1.1.1.23). Catalysed by histidinol dehydrogenase: hisD (H9L22_04885).
10) L-Histidinal => L-Histidine. L-Histidinal + H2O + NAD+ <=> L-Histidine + NADH + H+ (R01163, EC 1.1.1.23). Catalysed by histidinol dehydrogenase: hisD.

Shikimate pathway, phosphoenolpyruvate + erythrose-4P => chorismate (module M00022, partly present):
1) Phosphoenolpyruvate + D-Erythrose 4-phosphate => 2-Dehydro-3-deoxy-D-arabino-heptonate 7-phosphate. Phosphoenolpyruvate + D-Erythrose 4-phosphate + H2O <=> 2-Dehydro-3-deoxy-D-arabino-heptonate 7-phosphate + Orthophosphate (R01826, EC 2.5.1.54). Catalysed by 3-deoxy-7-phosphoheptulonate synthase: H9L22_02640.
2) 2-Dehydro-3-deoxy-D-arabino-heptonate 7-phosphate => 3-Dehydroquinate. 2-Dehydro-3-deoxy-D-arabino-heptonate 7-phosphate <=> 3-Dehydroquinate + Orthophosphate (R03083, EC 4.2.3.4). Catalysed by 3-dehydroquinate synthase: aroB (H9L22_05055).
3) 3-Dehydroquinate => 3-Dehydroshikimate. 3-Dehydroquinate <=> 3-Dehydroshikimate + H2O (R03084, EC 4.2.1.10). Catalysed by 3-dehydroquinate dehydratase II: H9L22_08520.
4) 3-Dehydroshikimate => Shikimate. Reaction R02413. No gene is listed for this step.
5) Shikimate => Shikimate 3-phosphate. ATP + Shikimate <=> ADP + Shikimate 3-phosphate (R02412, EC 2.7.1.71). Catalysed by shikimate kinase: H9L22_05050.
6) Shikimate 3-phosphate => 5-O-(1-Carboxyvinyl)-3-phosphoshikimate. Phosphoenolpyruvate + Shikimate 3-phosphate <=> Orthophosphate + 5-O-(1-Carboxyvinyl)-3-phosphoshikimate (R03460, EC 2.5.1.19). Catalysed by 3-phosphoshikimate 1-carboxyvinyltransferase: aroA (H9L22_04460).
7) 5-O-(1-Carboxyvinyl)-3-phosphoshikimate => Chorismate. Reaction R01714. No gene is listed for this step.

Methionine biosynthesis, aspartate => homoserine => methionine (module M00017, partly present):
1) L-Aspartate => 4-Phospho-L-aspartate. Reaction R00480 (H9L22_12435), as in step 1 of module M00016.
2) 4-Phospho-L-aspartate => L-Aspartate 4-semialdehyde. Reaction R02291 (H9L22_18095), as in step 2 of module M00016.
3) L-Aspartate 4-semialdehyde => L-Homoserine. Reaction R01773 or R01775. No gene is listed for this step.
4) L-Homoserine => O-Succinyl-L-homoserine. Reaction R01777. No gene is listed for this step.
5) O-Succinyl-L-homoserine => L-Cystathionine. O-Succinyl-L-homoserine + L-Cysteine <=> L-Cystathionine + Succinate (R03260, EC 2.5.1.48). Catalysed by cystathionine gamma-synthase: H9L22_11525.
6) From the product of step 3: L-Homoserine => O-Phospho-L-homoserine. ATP + L-Homoserine <=> ADP + O-Phospho-L-homoserine (R01771, EC 2.7.1.39). Catalysed by homoserine kinase: thrB (H9L22_04545).
7) O-Phospho-L-homoserine => L-Cystathionine. Reaction R13363. No gene is listed for this step.
8) L-Cystathionine => L-Homocysteine. L-Cystathionine + H2O <=> L-Homocysteine + Ammonia + Pyruvate (R01286, EC 4.4.1.13). Catalysed by cysteine-S-conjugate beta-lyase: H9L22_12215, H9L22_14285, H9L22_14290.
9) L-Homocysteine => L-Methionine. Reaction R00946 or R04405. No gene is listed for this step.

Tryptophan biosynthesis, chorismate => tryptophan (module M00023, partly present):
1) Chorismate => Anthranilate. Reaction R00985 or R00986. No gene is listed for this step.
2) Anthranilate => N-(5-Phospho-D-ribosyl)anthranilate. N-(5-Phospho-D-ribosyl)anthranilate + Diphosphate <=> Anthranilate + 5-Phospho-alpha-D-ribose 1-diphosphate (R01073, EC 2.4.2.18). Catalysed by anthranilate phosphoribosyltransferase: trpD (H9L22_02505).
3) N-(5-Phospho-D-ribosyl)anthranilate <=> 1-(2-Carboxyphenylamino)-1-deoxy-D-ribulose 5-phosphate (R03509, EC 5.3.1.24). Catalysed by phosphoribosyl isomerase A: priA.
4) 1-(2-Carboxyphenylamino)-1-deoxy-D-ribulose 5-phosphate => Indoleglycerol phosphate. 1-(2-Carboxyphenylamino)-1-deoxy-D-ribulose 5-phosphate <=> Indoleglycerol phosphate + CO2 + H2O (R03508, EC 4.1.1.48). Catalysed by indole-3-glycerol phosphate synthase: trpC (H9L22_04795).
5) Indoleglycerol phosphate => L-Tryptophan. L-Serine + Indoleglycerol phosphate <=> L-Tryptophan + D-Glyceraldehyde 3-phosphate + H2O (R02722, EC 4.2.1.20). Catalysed by tryptophan synthase alpha chain: H9L22_04805; tryptophan synthase beta chain: trpB (H9L22_04800).

Ornithine biosynthesis, glutamate => ornithine (module M00028, partly present):
1) L-Glutamate => N-Acetyl-L-glutamate. Acetyl-CoA + L-Glutamate <=> CoA + N-Acetyl-L-glutamate (R00259, EC 2.3.1.1). Catalysed by glutamate N-acetyltransferase / amino-acid N-acetyltransferase: argJ (H9L22_07225).
2) N-Acetyl-L-glutamate => N-Acetyl-L-glutamate 5-phosphate. ATP + N-Acetyl-L-glutamate <=> ADP + N-Acetyl-L-glutamate 5-phosphate (R02649, EC 2.7.2.8). Catalysed by acetylglutamate kinase: argB (H9L22_07220).
3) N-Acetyl-L-glutamate 5-phosphate => N-Acetyl-L-glutamate 5-semialdehyde. Reaction R03443. No gene is listed for this step.
4) N-Acetyl-L-glutamate 5-semialdehyde => N-Acetylornithine. N-Acetylornithine + 2-Oxoglutarate <=> N-Acetyl-L-glutamate 5-semialdehyde + L-Glutamate (R02283, EC 2.6.1.11). Catalysed by acetylornithine/N-succinyldiaminopimelate aminotransferase: H9L22_07215.
5) N-Acetylornithine => L-Ornithine. N-Acetylornithine + L-Glutamate <=> L-Ornithine + N-Acetyl-L-glutamate (R02282, EC 2.3.1.35). Catalysed by glutamate N-acetyltransferase / amino-acid N-acetyltransferase: argJ.

Pentose phosphate pathway, non-oxidative phase, fructose-6P => ribose-5P (module M00007, partly present):
1) D-Fructose 6-phosphate + D-Glyceraldehyde 3-phosphate <=> D-Erythrose 4-phosphate + D-Xylulose 5-phosphate (R01067, EC 2.2.1.1). Catalysed by transketolase: H9L22_09365, H9L22_11800, H9L22_11805.
2) D-Erythrose 4-phosphate + D-Fructose 6-phosphate <=> Sedoheptulose 7-phosphate + D-Glyceraldehyde 3-phosphate. Sedoheptulose 7-phosphate + D-Glyceraldehyde 3-phosphate <=> D-Erythrose 4-phosphate + D-Fructose 6-phosphate (R08575, EC 2.2.1.2). Catalysed by transaldolase: tal (H9L22_10505), H9L22_15105.
3) Sedoheptulose 7-phosphate + D-Glyceraldehyde 3-phosphate <=> D-Ribose 5-phosphate + D-Xylulose 5-phosphate (R01641, EC 2.2.1.1). Catalysed by transketolase: H9L22_09365, H9L22_11800, H9L22_11805.
4) D-Xylulose 5-phosphate <=> D-Ribulose 5-phosphate. Reaction R01529. No gene is listed for this step.
5) D-Ribulose 5-phosphate <=> D-Ribose 5-phosphate. D-Ribose 5-phosphate <=> D-Ribulose 5-phosphate (R01056, EC 5.3.1.6). Catalysed by ribose 5-phosphate isomerase B: rpiB (H9L22_04845), H9L22_07985.

Isoleucine biosynthesis, pyruvate => 2-oxobutanoate (module M00535, partly present):
1) Pyruvate => (R)-2-Methylmalate. Reaction R07399. No gene is listed for this step.
2) (R)-2-Methylmalate => 2-Methylmaleate. (R)-2-Methylmalate <=> 2-Methylmaleate + H2O (R03896, EC 4.2.1.35). Catalysed by 3-isopropylmalate/(R)-2-methylmalate dehydratase large subunit: leuC (H9L22_03850); 3-isopropylmalate/(R)-2-methylmalate dehydratase small subunit: leuD (H9L22_03855).
3) 2-Methylmaleate => D-erythro-3-Methylmalate. 2-Methylmaleate + H2O <=> D-erythro-3-Methylmalate (R03898, EC 4.2.1.35). Catalysed by 3-isopropylmalate/(R)-2-methylmalate dehydratase large subunit: leuC; 3-isopropylmalate/(R)-2-methylmalate dehydratase small subunit: leuD.
4) D-erythro-3-Methylmalate => 2-Oxobutanoate. 2-Oxobutanoate + CO2 + NADH + H+ <=> D-erythro-3-Methylmalate + NAD+ (R00994, EC 1.1.1.85). Catalysed by 3-isopropylmalate dehydrogenase: H9L22_06955.

Phenylalanine biosynthesis, chorismate => phenylpyruvate => phenylalanine (module M00024, partly present):
1) Chorismate <=> Prephenate (R01715, EC 5.4.99.5). Catalysed by chorismate mutase: H9L22_09020.
2) Prephenate => Phenylpyruvate. Prephenate <=> Phenylpyruvate + H2O + CO2 (R01373, EC 4.2.1.51). Catalysed by prephenate dehydratase: pheA (H9L22_12890).
3) Phenylpyruvate => L-Phenylalanine. Reaction R00694. No gene is listed for this step.

Formaldehyde assimilation, ribulose monophosphate pathway (module M00345, partly present):
1) D-Ribulose 5-phosphate + Formaldehyde <=> D-arabino-Hex-3-ulose 6-phosphate. Reaction R05338. No gene is listed for this step.
2) D-arabino-Hex-3-ulose 6-phosphate <=> D-Fructose 6-phosphate. Reaction R05339. No gene is listed for this step.
3) D-Fructose 6-phosphate <=> D-Fructose 1,6-bisphosphate. ATP + D-Fructose 6-phosphate <=> ADP + D-Fructose 1,6-bisphosphate (R00756, EC 2.7.1.11). Catalysed by 6-phosphofructokinase 1: H9L22_06225; ATP-dependent phosphofructokinase / diphosphate-dependent phosphofructokinase: H9L22_16995.
4) D-Fructose 1,6-bisphosphate <=> D-Glyceraldehyde 3-phosphate. D-Fructose 1,6-bisphosphate <=> Glycerone phosphate + D-Glyceraldehyde 3-phosphate (R01068, EC 4.1.2.13). Catalysed by fructose-bisphosphate aldolase, class II: fbaA (H9L22_11940).

Citrate cycle, first carbon oxidation, oxaloacetate => 2-oxoglutarate (module M00010, partly present):
1) Oxaloacetate + Acetyl-CoA => Citrate. Citrate + CoA <=> Acetyl-CoA + H2O + Oxaloacetate (R00351, EC 2.3.3.1). Catalysed by citrate synthase: H9L22_06485.
2) Citrate => Isocitrate. Citrate <=> cis-Aconitate + H2O (R01325, EC 4.2.1.3). Catalysed by aconitate hydratase A / 2-methylisocitrate dehydratase: acnA (H9L22_05825). Then: Isocitrate <=> cis-Aconitate + H2O (R01900, EC 4.2.1.3). Catalysed by aconitate hydratase A / 2-methylisocitrate dehydratase: acnA. Alternatively: Citrate <=> Isocitrate (R01324, EC 4.2.1.3). Catalysed by aconitate hydratase A / 2-methylisocitrate dehydratase: acnA.
3) Isocitrate => 2-Oxoglutarate. Reaction R01899 then R00268 or R00267 or R00709. No gene is listed for this step.

Proline biosynthesis, glutamate => proline (module M00015, partly present):
1) L-Glutamate => L-Glutamyl 5-phosphate. ATP + L-Glutamate <=> ADP + L-Glutamyl 5-phosphate (R00239, EC 2.7.2.11). Catalysed by glutamate 5-kinase: H9L22_03730.
2) L-Glutamyl 5-phosphate => L-Glutamate 5-semialdehyde. Reaction R03313. No gene is listed for this step.
3) L-Glutamate 5-semialdehyde => (S)-1-Pyrroline-5-carboxylate. L-Glutamate 5-semialdehyde <=> (S)-1-Pyrroline-5-carboxylate + H2O (R03314). Non-enzymatic.
4) (S)-1-Pyrroline-5-carboxylate => L-Proline. L-Proline + NADP+ <=> (S)-1-Pyrroline-5-carboxylate + NADPH + H+ (R01251, EC 1.5.1.2). Catalysed by pyrroline-5-carboxylate reductase: H9L22_18100.

Further reactions:
* L-Threonine => 2-Oxobutanoate. L-Threonine <=> 2-Oxobutanoate + Ammonia (R00996, EC 4.3.1.19). Catalysed by threonine dehydratase: ilvA (H9L22_09860).
* L-Methionine => S-Adenosyl-L-methionine. Orthophosphate + Diphosphate + S-Adenosyl-L-methionine <=> ATP + L-Methionine + H2O (R00177, EC 2.5.1.6). Catalysed by S-adenosylmethionine synthetase: H9L22_05250.
* O-Phospho-L-homoserine => L-Threonine. O-Phospho-L-homoserine + H2O <=> L-Threonine + Orthophosphate (R01466, EC 4.2.3.1). Catalysed by threonine synthase: H9L22_12140.
* L-Arogenate => L-Phenylalanine. L-Arogenate <=> L-Phenylalanine + H2O + CO2 (R00691, EC 4.2.1.51). Catalysed by prephenate dehydratase: pheA.
* D-Ribose 5-phosphate => 5-Phospho-alpha-D-ribose 1-diphosphate. ATP + D-Ribose 5-phosphate <=> AMP + 5-Phospho-alpha-D-ribose 1-diphosphate (R01049, EC 2.7.6.1). Catalysed by ribose-phosphate pyrophosphokinase: H9L22_15885.
* Pyruvate => Oxaloacetate. ATP + Pyruvate + HCO3- <=> ADP + Orthophosphate + Oxaloacetate (R00344, EC 6.4.1.1). Catalysed by pyruvate carboxylase: H9L22_11330.
* 3-Methyl-2-oxobutanoic acid => alpha-Isopropylmalate. alpha-Isopropylmalate + CoA <=> Acetyl-CoA + 3-Methyl-2-oxobutanoic acid + H2O (R01213, EC 2.3.3.13). Catalysed by 2-isopropylmalate synthase: leuA (H9L22_06570).
* alpha-Isopropylmalate => (2R,3S)-3-Isopropylmalate. (2R,3S)-3-Isopropylmalate <=> alpha-Isopropylmalate (R10170, EC 4.2.1.33). Catalysed by 3-isopropylmalate/(R)-2-methylmalate dehydratase large subunit: leuC; 3-isopropylmalate/(R)-2-methylmalate dehydratase small subunit: leuD.
* (2R,3S)-3-Isopropylmalate => 4-Methyl-2-oxopentanoate. (2R,3S)-3-Isopropylmalate + NAD+ <=> 4-Methyl-2-oxopentanoate + CO2 + NADH + H+ (R10052, EC 1.1.1.85). Catalysed by 3-isopropylmalate dehydrogenase: H9L22_06955.
* L-Glutamine => L-Glutamate. 2 L-Glutamate + NADP+ <=> L-Glutamine + 2-Oxoglutarate + NADPH + H+ (R00114, EC 1.4.1.13). Catalysed by glutamate synthase (NADPH) small chain: H9L22_04840.
* L-Threonine <=> Glycine. L-Threonine <=> Glycine + Acetaldehyde (R00751, EC 4.1.2.48). Catalysed by threonine aldolase: H9L22_15070.
* Glycine <=> L-Serine. 5,10-Methylenetetrahydrofolate + Glycine + H2O <=> Tetrahydrofolate + L-Serine (R00945, EC 2.1.2.1). Catalysed by glycine hydroxymethyltransferase: H9L22_11560.
* L-Serine => Pyruvate. L-Serine <=> Pyruvate + Ammonia (R00220, EC 4.3.1.17, 4.3.1.19). Catalysed by L-serine dehydratase: H9L22_13090; threonine dehydratase: ilvA.
* (S)-1-Pyrroline-5-carboxylate => L-Proline. L-Proline + NAD+ <=> (S)-1-Pyrroline-5-carboxylate + NADH + H+ (R01248, EC 1.5.1.2). Catalysed by pyrroline-5-carboxylate reductase: H9L22_18100.
* O-Phospho-L-serine => L-Cysteine. O-Phospho-L-serine + Hydrogen sulfide <=> L-Cysteine + Orthophosphate (R07274, EC 2.5.1.47). Catalysed by cysteine synthase: cysK.
* L-Histidinol => L-Histidine. L-Histidinol + 2 NAD+ + H2O <=> L-Histidine + 2 NADH + 2 H+ (R01158, EC 1.1.1.23). Catalysed by histidinol dehydrogenase: hisD.
* L-Leucine <=> 4-Methyl-2-oxopentanoate. L-Leucine + 2-Oxoglutarate <=> 4-Methyl-2-oxopentanoate + L-Glutamate (R01090, EC 2.6.1.42). Catalysed by branched-chain amino acid aminotransferase: H9L22_09035.

Modules complete in this genome:
* Serine biosynthesis, glycerate-3P => serine (M00020)
* Cysteine biosynthesis, serine => cysteine (M00021)
* Glycolysis, core module involving three-carbon compounds (M00002)
* PRPP biosynthesis, ribose-5P => PRPP (M00005)
* Lysine biosynthesis, succinyl-DAP pathway, aspartate => lysine (M00016)
* Leucine biosynthesis, 2-oxoisovalerate => 2-oxoisocaproate (M00432)
* Arginine biosynthesis, ornithine => arginine (M00844)
